EXC-STARCH-N27 in an organism or community that the file does not name
Subsystem of MGYG000316747.gff (ParkinsonLab/ChickenGIT_modeling), a genome-scale metabolic model of an organism or community that the file does not name. It holds 8 reactions and 10 genes.

- H2O + ATP -> H+ + ADP + Phosphate in the cytosol. ATP phosphohydrolase (protein-secreting) (EC 7.1.2.2, 3.6.3.14), encoded by ((MGYG000316747_5_67903_69387 or MGYG000316747_8_42859_44595) and MGYG000316747_5_70307_71689) or MGYG000316747_1_4888_6216 or MGYG000316747_38_1328_186 or MGYG000316747_44_13612_12782.
- H2O [cytosol] + ATP [cytosol] + Amylotriose [extracellular space] -> H+ [cytosol] + ADP [cytosol] + Phosphate [cytosol] + Amylotriose [cytosol]. ATP phosphohydrolase (disaccharide-importing) (EC 7.5.2.1, 3.6.3.19), encoded by MGYG000316747_38_1328_186 or MGYG000316747_5_9793_10914.
- Starch <-> Dextrin in the cytosol. alpha-amylase (EC 3.2.1.1), encoded by MGYG000316747_1_161988_163292.
- Maltotridecaose-e0 + 6 H2O -> D-Glucose + 6 Maltose in the extracellular space. alpha or beta glcosidase (acting on maltotridecaose) (EC 3.2.1.1), encoded by MGYG000316747_1_161988_163292.
- H2O [cytosol] + ATP [cytosol] + Maltose [extracellular space] -> H+ [cytosol] + Maltose [cytosol] + ADP [cytosol] + Phosphate [cytosol]. Maltose-ABC transport (EC 3.6.3.18, 3.6.3.19, 3.A.1.1.-), encoded by MGYG000316747_38_1328_177 or MGYG000316747_5_9832_10938.
- 3 H2O + Maltooctaose-e0 -> 4 Maltose in the extracellular space. alpha or beta glcosidase (acting on maltooctaose) (EC 3.2.1.1), encoded by MGYG000316747_1_161988_163292.
- 2 H2O + Maltohexaose-e0 -> 3 Maltose in the extracellular space. alpha or beta glcosidase (acting on maltohexose) (EC 3.2.1.1), encoded by MGYG000316747_1_161988_163292.
- 5 H2O + Maltoundecaose-e0 -> D-Glucose + 5 Maltose in the extracellular space. alpha or beta glcosidase (acting on maltoundecaose) (EC 3.2.1.1), encoded by MGYG000316747_1_161988_163292.